One subsystem of KBase model GCF_000013025.1, a genome-scale metabolic model of Hyphomonas neptunium ATCC 15444: 4 reactions and 8 genes.
The model file names no subsystems; reactions are grouped by the subsystem or pathway that their identifiers have in BiGG, VMH, KEGG or MetaCyc, so a group may be only a fragment of its pathway.

- S-Adenosyl-L-methionine + S + Dethiobiotin => L-Methionine + H+ + BIOT + 5'-Deoxyadenosine in the cytosol. Biotin synthase (EC 2.8.1.6), encoded by HNE_RS00240.
- NADH + H+ + 2-C-methyl-D-erythritol2-4-cyclodiphosphate => H2O + NAD + 1-Hydroxy-2-methyl-2-butenyl 4-diphosphate in the cytosol. 2C-methyl-D-erythritol 2,4 cyclodiphosphate dehydratase, encoded by HNE_RS03095.
- ATP + L-Tyrosine + L-Cysteine + 1-deoxy-D-xylulose5-phosphate => H2O + CO2 + PPi + AMP + L-Alanine + 2 H+ + 4-Methyl-5--2-phosphoethyl-thiazole + 4-Hydroxy-benzylalcohol in the cytosol. thiazole phosphate synthesis, encoded by HNE_RS12945 and HNE_RS11110 and HNE_RS14235 and HNE_RS11115 and HNE_RS12795 and HNE_RS05815.
- S-Adenosyl-L-methionine + 2-Demethylmenaquinone 8 => S-Adenosyl-homocysteine + H+ + Menaquinone 8 in the cytosol. S-adenosylmethione:2-demethylmenaquinone methyltransferase, no gene assigned.

Genes: HNE_RS00240, HNE_RS03095, HNE_RS12945, HNE_RS11110, HNE_RS14235, HNE_RS11115, HNE_RS12795, HNE_RS05815

Subsystem: Cofactor and Prosthetic Group Biosynthesis